peptidoglycan maturation (meso-diaminopimelate containing) in an organism or community that the file does not name
Subsystem of Mada85 (Talon-Jost/SynCom), a genome-scale metabolic model of an organism or community that the file does not name. It holds 5 reactions and 1 gene.

reaction | equation | compartment | EC | gene rule | PMID
murein D,D-carboxypeptidase (murein5p5p) (periplasm) | H2O + two linked disacharide pentapeptide murein units (uncrosslinked, middle of chain) <=> D-Alanine + two linked disacharide pentapeptide and tetrapeptide murein units (uncrosslinked, middle of chain) | cytosol | 3.4.16.4 | gnl_DSMZ_unitig_0_quiver_consensus_29514_28138 | -
murein D,D-carboxypeptidase (murein5px4p) (periplasm) | D-Alanine + two disacharide linked murein units, tetrapeptide corsslinked tetrapeptide (A2pm->D-ala) (middle of chain) => H2O + two disacharide linked murein units, pentapeptide crosslinked tetrapeptide (A2pm->D-ala) (middle of chain) | cytosol | 3.4.16.4 | gnl_DSMZ_unitig_0_quiver_consensus_29514_28138 | -
murein D,D-carboxypeptidase (murein5px4px4p) (periplasm) | D-Alanine + three disacharide linked murein units (tetrapeptide crosslinked tetrapeptide (A2pm->D-ala) & tetrapeptide corsslinked tetrapeptide (A2pm->D-ala)) (middle of chain) => H2O + three disacharide linked murein units (pentapeptide crosslinked tetrapeptide (A2pm->D-ala) tetrapeptide corsslinked tetrapeptide (A2pm->D-ala)) (middle of chain) | cytosol | 3.4.16.4 | gnl_DSMZ_unitig_0_quiver_consensus_29514_28138 | -
murein D,D-carboxypeptidase (murein5p4p) (periplasm) | H2O + two linked disacharide pentapeptide and tetrapeptide murein units (uncrosslinked, middle of chain) <=> D-Alanine + two linked disacharide tetrapeptide murein units (uncrosslinked, middle of chain) | cytosol | 3.4.16.4 | gnl_DSMZ_unitig_0_quiver_consensus_29514_28138 | -
murein D,D-carboxypeptidase (murein5p3p) (periplasm) | H2O + two linked disacharide pentapeptide and tripeptide murein units (uncrosslinked, middle of chain) <=> D-Alanine + two linked disacharide tetrapeptide and tripeptide murein units (uncrosslinked, middle of chain) | cytosol | 3.4.16.4 | gnl_DSMZ_unitig_0_quiver_consensus_29514_28138 | -